Lactobacillus nodensis DSM 19682 = JCM 14932 = NBRC 107160 (Tjmoutinho/Lactobacillus): Arginine and proline metabolism
Organism: Companilactobacillus nodensis DSM 19682 = JCM 14932 = NBRC 107160
15 reactions and 11 genes.
The model file names no subsystems; reactions are grouped by the subsystem or pathway that their identifiers have in BiGG, VMH, KEGG or MetaCyc, so a group may be only a fragment of its pathway.

- ATP + L-Glutamate ⇌ ADP + L-Glutamyl 5-phosphate in the cytosol. ATP:L-glutamate 5-phosphotransferase (EC 2.7.2.11), encoded by 1423775_._5_._peg_._455.
- NADPH + H+ + L-Glutamyl 5-phosphate → NADP + Phosphate + L-Glutamate5-semialdehyde in the cytosol. L-glutamate-5-semialdehyde:NADP+ 5-oxidoreductase (phosphorylating) (EC 1.2.1.41), encoded by 1423775_._5_._peg_._456.
- L-Glutamate5-semialdehyde → H2O + H+ + 1-Pyrroline-5-carboxylate in the cytosol. L-glutamate 5-semialdehyde dehydratase (spontaneous), no gene assigned.
- NADP + L-Proline ⇌ NADPH + 2 H+ + 1-Pyrroline-5-carboxylate in the cytosol. L-Proline:NADP+ 5-oxidoreductase (EC 1.5.1.2), encoded by 1423775_._5_._peg_._1213.
- NAD + L-Proline ⇌ NADH + 2 H+ + 1-Pyrroline-5-carboxylate in the cytosol. L-Proline:NAD+ 5-oxidoreductase (EC 1.5.1.2), encoded by 1423775_._5_._peg_._1213.
- L-Glutamate + L-Glutamate5-semialdehyde → 2-Oxoglutarate + Ornithine in the cytosol. L-Ornithine:2-oxo-acid aminotransferase (EC 2.6.1.13), no gene assigned.
- Ornithine + H+ → CO2 + Putrescine in the cytosol. L-ornithine carboxy-lyase (putrescine-forming) (EC 4.1.1.17), encoded by 1423775_._5_._peg_._2616.
- Ornithine + Carbamoylphosphate → Phosphate + H+ + Citrulline in the cytosol. Carbamoyl-phosphate:L-ornithine carbamoyltransferase (EC 2.1.3.3), encoded by 1423775_._5_._peg_._1992 or 1423775_._5_._peg_._2318.
- H2O + NADP + gamma-glutamyl-gamma-butyraldehyde → NADPH + 2 H+ + gamma-Glutamyl-GABA in the cytosol. gamma-glutamyl-gamma aminobutyric acid dehydrogenase (EC 1.2.1.-), encoded by 1423775_._5_._peg_._2609.
- H2O + L-Arginine → NH3 + Citrulline in the cytosol. L-Arginine iminohydrolase (EC 3.5.3.6), encoded by 1423775_._5_._peg_._2319 or 1423775_._5_._peg_._2319.
- Carbamoylphosphate + N-Acetylornithine → Phosphate + H+ + N-Acetyl-L-citrulline in the cytosol. carbamoyl-phosphate:N2-acetyl-L-ornithine carbamoyltransferase (EC 2.1.3.9), encoded by 1423775_._5_._peg_._92.
- H2O + NAD + 4-Aminobutanal → NADH + 2 H+ + GABA in the cytosol. 4-aminobutanal:NAD+ 1-oxidoreductase (EC 1.2.1.-, 1.2.1.19, 1.2.1.3), encoded by 1423775_._5_._peg_._2609.
- H2O + NAD + gamma-glutamyl-gamma-butyraldehyde → NADH + 2 H+ + gamma-Glutamyl-GABA in the cytosol. rxn05126 (EC 1.2.1.-), encoded by 1423775_._5_._peg_._2609.
- 2 H2O + 2 H+ + N2-Succinyl-L-arginine → CO2 + 2 NH3 + N2-Succinyl-L-ornithine in the cytosol. N2-succinyl-L-arginine iminohydrolase (decarboxylating) (EC 2.6.1.69, 3.5.3.23), encoded by 1423775_._5_._peg_._2319.
- H2O + 3 H+ + Allophanate → 2 CO2 + 2 NH3 in the cytosol. Urea-1-carboxylate amidohydrolase (EC 3.5.1.54), encoded by 1423775_._5_._peg_._503 and 1423775_._5_._peg_._504.

Genes: 1423775_._5_._peg_._455, 1423775_._5_._peg_._2616, 1423775_._5_._peg_._2609, 1423775_._5_._peg_._2319, 1423775_._5_._peg_._1213, 1423775_._5_._peg_._92, 1423775_._5_._peg_._456, 1423775_._5_._peg_._503, 1423775_._5_._peg_._504, 1423775_._5_._peg_._1992, 1423775_._5_._peg_._2318